Cardiolipin Biosynthesis CL(20:3(11Z,14Z,17Z)/22:6(4Z,7Z,10Z,13Z,16Z,19Z)/22:5(4Z,7Z,10Z,13Z,16Z)/20:5(5Z,8Z,11Z,14Z,17Z)) (SMP0287112)

Organism: Homo sapiens
Category: Metabolite Pathway / Metabolic

Description:
Cardiolipin (CL) is an important component of the inner mitochondrial membrane where it constitutes about 20% of the total lipid composition. It is essential for the optimal function of numerous enzymes that are involved in mitochondrial energy metabolism (Wikipedia). Cardiolipin biosynthesis occurs mainly in the mitochondria, but there also exists an alternative synthesis route for CDP-diacylglycerol that takes place in the endoplasmic reticulum. This second route may supplement this pathway. All membrane-localized enzymes are coloured dark green in the image. First, dihydroxyacetone phosphate (or glycerone phosphate) from glycolysis is used by the cytosolic enzyme glycerol-3-phosphate dehydrogenase [NAD(+)] to synthesize sn-glycerol 3-phosphate. Second, the mitochondrial outer membrane enzyme glycerol-3-phosphate acyltransferase esterifies an acyl-group to the sn-1 position of sn-glycerol 3-phosphate to form 1-acyl-sn-glycerol 3-phosphate (lysophosphatidic acid or LPA). Third, the enzyme 1-acyl-sn-glycerol-3-phosphate acyltransferase converts LPA into phosphatidic acid (PA or 1,2-diacyl-sn-glycerol 3-phosphate) by esterifying an acyl-group to the sn-2 position of the glycerol backbone. PA is then transferred to the inner mitochondrial membrane to continue cardiolipin synthesis. Fourth, magnesium-dependent phosphatidate cytidylyltransferase catalyzes the conversion of PA into CDP-diacylglycerol. Fifth, CDP-diacylglycerol--glycerol-3-phosphate 3-phosphatidyltransferase synthesizes phosphatidylglycerophosphate (PGP). Sixth, phosphatidylglycerophosphatase and protein-tyrosine phosphatase dephosphorylates PGP to form phosphatidylglycerol (PG). Last, cardiolipin synthase catalyzes the synthesis of cardiolipin by transferring a phosphatidyl group from a second CDP-diacylglycerol to PG. It requires a divalent metal cation cofactor.

Reactions among these elements:
1. Dihydroxyacetone phosphate + NADH => Glycerol 3-phosphate + NAD; catalysed by Glycerol-3-phosphate dehydrogenase [NAD(+)], cytoplasmic (GPD1)

Proteins:
Glycerol-3-phosphate dehydrogenase [NAD(+)], cytoplasmic (GPD1, P21695); 1-Acyl-sn-glycerol-3-phosphate acyltransferase epsilon (AGPAT5, Q9NUQ2); Phosphatidate cytidylyltransferase 2 (CDS2, O95674); CDP-diacylglycerol--glycerol-3-phosphate 3-phosphatidyltransferase, mitochondrial (PGS1, Q32NB8); Phosphatidylglycerophosphatase and protein-tyrosine phosphatase 1 (PTPMT1, Q8WUK0); Cardiolipin synthase (CRLS1, Q9UJA2); Glycerol-3-phosphate acyltransferase

Genes in the diagram:
GPAM

Metabolites:
Coenzyme A; Cytidine monophosphate; Cytidine triphosphate; Dihydroxyacetone phosphate; Docosahexaenoyl-CoA; Eicosatrienoyl-CoA; Glycerol 3-phosphate; Hydrogen Ion; NAD; NADH; PG(16:0/16:0); Phosphate; Pyrophosphate; Water

References:
PMID 16678169, PMID 21173190, PMID 22409430, PMID 18238778, PMID 24549054, PMID 7772607, PMID 14702039, PMID 17974005